One subsystem of AGORA2 Salmonella enterica subsp enterica serovar Agona str 61 O 08, a genome-scale metabolic model of Salmonella enterica subsp enterica serovar Agona str 61 O 08, version 2.01: 6 reactions and 14 genes.

1. GTP:alpha-D-glucose-1-phosphate guanylyltransferase
   D-Glucose 1-phosphate + GTP + proton => GDP-glucose + Diphosphate  (cytosol)
   Genes: SA61_RS19845 or WP_000011576.1

2. CDP-3,6-dideoxy-D-glucose 2-epimerase
   CDP-3,6-dideoxy-D-glucose <=> CDP-3,6-dideoxy-D-mannose  (cytosol)
   Genes: SA61_RS26620

3. ADP:glucose-1-phosphate adenylyltransferase
   ADP + D-Glucose 1-phosphate + proton <=> ADP alpha-D-glucoside(2-) + hydrogenphosphate  (cytosol)
   Genes: WP_001092269.1

4. Glucose-1-Phosphate Thymidylyltransferase, EC 2.7.7.24
   dTTP + D-Glucose 1-phosphate + proton => dTDP-glucose(2-) + Diphosphate  (cytosol)
   Genes: WP_000857531.1 or SA61_RS21960 or SA61_RS26605 or WP_000676080.1

5. DTDPglucose 4, 6-Dehydratase, EC 4.2.1.46
   dTDP-glucose(2-) => dTDP-4-dehydro-6-deoxy-alpha-D-glucose(2-) + Water  (cytosol)
   Genes: WP_000697849.1 or WP_000822143.1 or SA61_RS26610 or SA61_RS21970

6. ATP:D-ribose-5-phosphate 1-phosphotransferase
   ATP + alpha-D-Ribose 5-phosphate <=> ADP + proton + D-Ribose 1,5-bisphosphate  (cytosol)
   Genes: SA61_RS16480 or WP_000068097.1

Subsystem: Nucleotide sugar metabolism